Path2Models BMID000000140987: Citrate cycle (TCA cycle)
Organism: Staphylococcus aureus subsp. aureus VC40
25 reactions and 27 genes.
The model assigns no subsystems; reactions are grouped by the KEGG pathway of their KEGG reaction, so a group may be only a fragment of its pathway. Arrows are two-way because the pipeline did not curate directions.

reaction | equation | compartment | EC | gene rule | PMID
oxalosuccinate carboxy-lyase (2-oxoglutarate-forming) | H(+) + oxalatosuccinate(3-) ⇌ CO(2) + 2-oxoglutarate | intracellular | 1.1.1.41, 1.1.1.42, 4.1.1.- | SAVC_07675 | -
2-oxoglutarate:ferredoxin oxidoreductase (decarboxylating) | 2 H(+) + CO(2) + 2 reduced ferredoxin + succinyl-CoA(5-) ⇌ CoA + 2 oxidized ferredoxin + 2-oxoglutarate | intracellular | 1.2.7.3 | SAVC_05610 or SAVC_05615 or SAVC_04640 or SAVC_06310 or SAVC_06315 or SAVC_06840 | -
R00621 | 2 H(+) + 2-oxoglutarate + Thiamine diphosphate ⇌ CO(2) + 3-Carboxy-1-hydroxypropyl-ThPP | intracellular | 1.2.4.2 | SAVC_06315 or SAVC_04640 or SAVC_05610 or SAVC_05615 or SAVC_06310 or SAVC_06840 | -
R03316 | [Dihydrolipoyllysine-residue succinyltransferase] S-succinyldihydrolipoyllysine + Thiamine diphosphate ⇌ 3-Carboxy-1-hydroxypropyl-ThPP + Enzyme N6-(lipoyl)lysine | intracellular | 1.2.4.2 | SAVC_06315 or SAVC_04640 or SAVC_05610 or SAVC_05615 or SAVC_06310 or SAVC_06840 | -
R03270 | H(+) + [Dihydrolipoyllysine-residue acetyltransferase] S-acetyldihydrolipoyllysine + Thiamine diphosphate ⇌ 2-Hydroxyethyl-ThPP + Enzyme N6-(lipoyl)lysine | intracellular | 1.2.4.1 | SAVC_04625 or SAVC_04630 or SAVC_04635 or SAVC_04640 or SAVC_06840 | -
pyruvate:thiamin diphosphate acetaldehydetransferase (decarboxylating) | H(+) + H(+) + pyruvate + Thiamine diphosphate ⇌ CO(2) + 2-Hydroxyethyl-ThPP | intracellular | 1.2.4.1, 2.2.1.6, 4.1.1.1 | SAVC_04625 or SAVC_04630 or SAVC_09150 or SAVC_09155 or SAVC_09925 or SAVC_04635 or SAVC_04640 or SAVC_06840 | -
ATP:oxaloacetate carboxy-lyase (transphosphorylating;phosphoenolpyruvate-forming) | CO(2) + ADP + phosphoenolpyruvate ⇌ ATP + oxaloacetate | intracellular | 4.1.1.49 | SAVC_08165 | -
acetyl-CoA:oxaloacetate C-acetyltransferase (thioester-hydrolysing) | H2O + acetyl-CoA(4-) + oxaloacetate ⇌ H(+) + CoA + citrate | intracellular | 2.3.3.1, 2.3.3.3, 4.1.3.7 | SAVC_07680 | -
citrate hydro-lyase (cis-aconitate-forming) | H2O + cis-aconitate(3-) ⇌ citrate | intracellular | 4.2.1.3, 4.2.1.4 | SAVC_05995 | -
acetyl-CoA:oxaloacetate C-acetyltransferase [(pro-S)-carboxymethyl-forming, ADP-phosphorylating] | CoA + citrate + ATP ⇌ acetyl-CoA(4-) + oxaloacetate + ADP + phosphate | intracellular | 2.3.3.8, 4.1.3.6 | SAVC_07680 | -
acetyl-CoA:enzyme N6-(dihydrolipoyl)lysine S-acetyltransferase | dihydrolipoylprotein + acetyl-CoA(4-) ⇌ CoA + [Dihydrolipoyllysine-residue acetyltransferase] S-acetyldihydrolipoyllysine | intracellular | 2.3.1.12 | SAVC_04635 or SAVC_04625 or SAVC_04630 or SAVC_04640 or SAVC_06840 | -
pyruvate:ferredoxin 2-oxidoreductase (CoA-acetylating) | H(+) + CO(2) + reduced ferredoxin + acetyl-CoA(4-) ⇌ CoA + oxidized ferredoxin + pyruvate | intracellular | 1.2.7.-, 1.2.7.1 | SAVC_00865 or SAVC_04625 or SAVC_04630 or SAVC_04635 or SAVC_04640 or SAVC_06840 | -
Pyruvate:carbon-dioxide ligase (ADP-forming) | pyruvate + ATP + bicarbonate ⇌ H(+) + oxaloacetate + ADP + phosphate | intracellular | 6.4.1.1 | SAVC_04735 | -
GTP:oxaloacetate carboxy-lyase (adding GTP;phosphoenolpyruvate-forming) | H(+) + oxaloacetate + GTP ⇌ CO(2) + GDP(2-) + phosphoenolpyruvate | intracellular | 4.1.1.32 | SAVC_08165 | -
ITP:oxaloacetate carboxy-lyase (adding ITP; phosphoenolpyruvate-forming) | H(+) + CO(2) + phosphoenolpyruvate + IDP ⇌ ITP(3-) + oxaloacetate | intracellular | 4.1.1.32, 4.1.1.49 | SAVC_08165 | -
Succinate:CoA ligase (IDP-forming) | H(+) + phosphate + IDP + succinyl-CoA(5-) ⇌ CoA + succinate(2-) + ITP(3-) | intracellular | 6.2.1.4 | SAVC_05390 or SAVC_05395 | -
Succinate:CoA ligase (ADP-forming) | ADP + phosphate + succinyl-CoA(5-) ⇌ CoA + succinate(2-) + ATP | intracellular | 6.2.1.4, 6.2.1.5 | SAVC_05390 or SAVC_05395 | -
Succinate:CoA ligase (GDP-forming) | H(+) + CoA + succinate(2-) + GTP ⇌ GDP(2-) + phosphate + succinyl-CoA(5-) | intracellular | 6.2.1.4 | SAVC_05390 or SAVC_05395 | -
succinyl-CoA:enzyme N6-(dihydrolipoyl)lysine S-succinyltransferase | dihydrolipoylprotein + succinyl-CoA(5-) ⇌ CoA + [Dihydrolipoyllysine-residue succinyltransferase] S-succinyldihydrolipoyllysine | intracellular | 2.3.1.61 | SAVC_06310 or SAVC_04640 or SAVC_05610 or SAVC_05615 or SAVC_06315 or SAVC_06840 | -
Succinate:ubiquinone oxidoreductase | succinate(2-) + Ubiquinone ⇌ Ubiquinol + fumarate(2-) | intracellular | 1.3.5.1 | SAVC_04900 or SAVC_04905 or SAVC_04910 | -
(S)-malate hydro-lyase (fumarate-forming) | H2O + fumarate(2-) ⇌ (S)-malate | intracellular | 4.2.1.2 | SAVC_08500 | -
Isocitrate:NAD+ oxidoreductase (decarboxylating) | NAD(+) + isocitrate(3-) ⇌ NADH(2-) + CO(2) + 2-oxoglutarate | intracellular | 1.1.1.286, 1.1.1.41 | SAVC_07675 | -
enzyme N6-(dihydrolipoyl)lysine:NAD+ oxidoreductase | H(+) + NADH(2-) + Enzyme N6-(lipoyl)lysine ⇌ dihydrolipoylprotein + NAD(+) | intracellular | 1.8.1.4 | SAVC_04640 or SAVC_06840 or SAVC_05610 or SAVC_05615 or SAVC_06310 or SAVC_06315 or SAVC_06825 or SAVC_06830 or SAVC_06835 or SAVC_04625 or SAVC_04630 or SAVC_04635 | -
Isocitrate:NADP+ oxidoreductase | H(+) + oxalatosuccinate(3-) + NADPH ⇌ NADP(+) + isocitrate(3-) | intracellular | 1.1.1.42 | SAVC_07675 | -
isocitrate hydro-lyase (cis-aconitate-forming) | H2O + cis-aconitate(3-) ⇌ isocitrate(3-) | intracellular | 4.2.1.3 | SAVC_05995 | -